Pathway: Sulfur cycle - Chlamydia trachomatis L2b/UCH-2
KEGG pathway ctru01320
Organism: Chlamydia trachomatis L2b/UCH-2 (Prokaryotes > Bacteria > Chlamydiota > Chlamydia)
The steps and any description are KEGG's general ones. This genome's genes are matched to them by orthology.
Class: Pathway map

Reactions
- Sulfite => Hydrogen sulfide. Hydrogen sulfide + 3 NADP+ + 3 H2O <=> Sulfite + 3 NADPH + 3 H+ (R00858, EC 1.8.1.2). Catalysed by sulfite reductase (NADPH) flavoprotein alpha-component: L2BUCH2_00453.
